# De Novo Triacylglycerol Biosynthesis TG(14:0/22:4(7Z,10Z,13Z,16Z)/18:3(9Z,12Z,15Z)) (SMP0016728, PW017603)

Organism: Homo sapiens
Category: Metabolite Pathway / Metabolic

## Summary
A triglyceride (TG, triacylglycerol, TAG, or triacylglyceride) is an ester derived from glycerol and three fatty acids. Triglycerides are the main constituents of body fat in humans and other animals, as well as vegetable fat. They are also present in the blood to enable the bidirectional transference of adipose fat and blood glucose from the liver, and are a major component of human skin oils. (Wikipedia) De novo biosynthesis of triglycerides is also known as the phosphatidic acid pathway, and it is mainly associated with the liver and adipose tissue. All membrane-localized enzymes are coloured dark green in the image. First, dihydroxyacetone phosphate (or glycerone phosphate) from glycolysis is used by the cytosolic enzyme glycerol-3-phosphate dehydrogenase [NAD(+)] to synthesize sn-glycerol 3-phosphate. Second, the mitochondrial outer membrane enzyme glycerol-3-phosphate acyltransferase esterifies an acyl-group to the sn-1 position of sn-glycerol 3-phosphate to form 1-acyl-sn-glycerol 3-phosphate (lysophosphatidic acid or LPA). The next three steps are localized to the endoplasmic reticulum membrane. The enzyme 1-acyl-sn-glycerol-3-phosphate acyltransferase converts LPA into phosphatidic acid (1,2-diacyl-sn-glycerol 3-phosphate) by esterifying an acyl-group to the sn-2 position of the glycerol backbone. Next, magnesium-dependent phosphatidate phosphatase catalyzes the conversion of phosphatidic acid into diacylglycerol. Last, the enzyme diacylglycerol O-acyltransferase synthesizes triacylglycerol from diacylglycerol and a fatty acyl-CoA.

## Reactions and transport
1. NADH + Dihydroxyacetone phosphate + Hydrogen Ion => NAD + Glycerol 3-phosphate; catalyst: Glycerol-3-phosphate dehydrogenase [NAD(+)], cytoplasmic (GPD1)
2. Tetradecanoyl-CoA + Glycerol 3-phosphate => Coenzyme A + LPA(14:0/0:0); catalyst: Glycerol-3-phosphate acyltransferase 1, mitochondrial (GPAM)
3. LPA(14:0/0:0) + Adrenoyl-CoA => Coenzyme A + PA(14:0/22:4(7Z,10Z,13Z,16Z)); catalyst: 1-acyl-sn-glycerol-3-phosphate acyltransferase alpha (AGPAT1)
4. Water + PA(14:0/22:4(7Z,10Z,13Z,16Z)) => DG(14:0/22:4(7Z,10Z,13Z,16Z)/0:0) + Phosphate; catalyst: Phosphatidate phosphatase LPIN1 (LPIN1)
5. alpha-Linolenoyl-CoA + DG(14:0/22:4(7Z,10Z,13Z,16Z)/0:0) => Coenzyme A + TG(14:0/22:4(7Z,10Z,13Z,16Z)/18:3(9Z,12Z,15Z)); catalyst: Diacylglycerol O-acyltransferase 1 (DGAT1)

## Linked pathways
Glycolysis via Dihydroxyacetone phosphate

## Proteins
Glycerol-3-phosphate acyltransferase 1, mitochondrial (GPAM, Q9HCL2); Glycerol-3-phosphate dehydrogenase [NAD(+)], cytoplasmic (GPD1, P21695); 1-acyl-sn-glycerol-3-phosphate acyltransferase alpha (AGPAT1, Q99943); Diacylglycerol O-acyltransferase 1 (DGAT1, O75907); Phosphatidate phosphatase LPIN1 (LPIN1, Q14693)

## Metabolites
Adrenoyl-CoA; Coenzyme A; DG(14:0/22:4(7Z,10Z,13Z,16Z)/0:0); Dihydroxyacetone phosphate; Glycerol 3-phosphate; Hydrogen Ion; LPA(14:0/0:0); NAD; NADH; PA(14:0/22:4(7Z,10Z,13Z,16Z)); Phosphate; TG(14:0/22:4(7Z,10Z,13Z,16Z)/18:3(9Z,12Z,15Z)); Tetradecanoyl-CoA; Water; alpha-Linolenoyl-CoA

## References
PMID 18238778, PMID 21873652, PMID 16214399, PMID 8944226, PMID 24549054, PMID 7772607, PMID 14702039, PMID 17974005